One subsystem of Path2Models BMID000000141397, a genome-scale metabolic model of Syntrophothermus lipocalidus (strain DSM 12680 / TGB-C1): 1 reaction and 3 genes.
The model assigns no subsystems; reactions are grouped by the KEGG pathway of their KEGG reaction, so a group may be only a fragment of its pathway. Arrows are two-way because the pipeline did not curate directions.

reaction | equation | compartment | EC | gene rule | PMID
R08034 | 2,4-Diamino-6-nitrotoluene ⇌ 2,4-Diamino-6-hydroxylaminotoluene | intracellular | 1.12.7.2, 1.12.99.6, 1.2.7.1, 1.2.7.4, 1.2.99.2, 2.1.1.245 | Slip_1564 or Slip_0385 or Slip_0386 | -

Genes: Slip_1564, Slip_0385, Slip_0386

Subsystem: Nitrotoluene degradation